Tryptophan metabolism in Desulfovibrio salexigens (strain ATCC 14822 / DSM 2638 / NCIB 8403 / VKM B-1763)
Subsystem of Path2Models BMID000000141452, a genome-scale metabolic model of Desulfovibrio salexigens (strain ATCC 14822 / DSM 2638 / NCIB 8403 / VKM B-1763). It holds 9 reactions and 4 genes.
The model assigns no subsystems; reactions are grouped by the KEGG pathway of their KEGG reaction, so a group may be only a fragment of its pathway. Arrows are two-way because the pipeline did not curate directions.

1. 3-(indol-3-yl)pyruvate carboxy-lyase [(2-indol-3-yl)acetaldehyde-forming], EC 4.1.1.43, 4.1.1.74
   H(+) + 3-(indol-3-yl)pyruvate <-> CO(2) + indole-3-acetaldehyde  (intracellular)
   Genes: Desal_2664
   KEGG R01974

2. L-tryptophan:oxygen 2-oxidoreductase (decarboxylating), EC 1.13.12.3
   dioxygen + L-tryptophan zwitterion <-> CO(2) + H2O + indole-3-acetamide  (intracellular)
   KEGG R00679

3. Indole-3-acetamide amidohydrolase, EC 3.5.1.4
   H2O + indole-3-acetamide <-> NH4(+) + indole-3-acetate  (intracellular)
   Genes: MetaCyc_GHES_1588_MONOMER
   KEGG R03096

4. Tryptamine:oxygen oxidoreductase(deaminating), EC 1.4.3.21, 1.4.3.22, 1.4.3.4
   H(+) + H2O + dioxygen + tryptaminium <-> H(+) + NH4(+) + hydrogen peroxide + indole-3-acetaldehyde  (intracellular)
   Genes: MetaCyc_GHES_3579_MONOMER
   KEGG R02173

5. 5-Hydroxytryptamine:oxygen oxidoreductase(deaminating)(flavin-containing), EC 1.4.3.21, 1.4.3.22, 1.4.3.4
   H(+) + H2O + serotonin + dioxygen <-> H(+) + (5-hydroxyindol-3-yl)acetaldehyde + NH4(+) + hydrogen peroxide  (intracellular)
   Genes: MetaCyc_GHES_3579_MONOMER
   KEGG R02908

6. Indole-3-acetamide hydro-lyase, EC 4.2.1.84
   indole-3-acetamide <-> indole-3-acetonitrile + H2O  (intracellular)
   KEGG R04020

7. R02670, EC 1.11.1.21, 1.11.1.6
   2 H(+) + 2 hydrogen peroxide + 2 superoxide + Cinnavalininate <-> 2 3-hydroxyanthranilate + 4 dioxygen  (intracellular)
   Genes: Desal_1269
   KEGG R02670

8. (S)-3-Hydroxybutanoyl-CoA hydro-lyase, EC 4.2.1.-, 4.2.1.116, 4.2.1.17, 4.2.1.55
   H2O + crotonoyl-CoA(4-) <-> (S)-3-hydroxybutanoyl-CoA(4-)  (intracellular)
   KEGG R03026

9. R04293
   H2O + quinolinate(2-) <-> cis,cis-2-amino-3-(3-oxoprop-1-enyl)but-2-enedioate  (intracellular)
   KEGG R04293